One subsystem of AGORA2 Bacillus subtilis subsp subtilis str BSP1, a genome-scale metabolic model of Bacillus subtilis subsp subtilis str BSP1, version 2.01: 29 reactions and 29 genes.

- 5-Deoxyadenosine + H2O => 5-deoxyribose + Adenine in the cytosol. 5-deoxyadenosine nuclosidase, no gene assigned.
- N-acetyl-L-glutamate(2-) + ATP => N-acetyl-L-gamma-glutamyl phosphate(3-) + ADP in the cytosol. acetylglutamate kinase (EC 2.7.2.8), encoded by A7A1_RS14770.
- N(2)-acetyl-L-ornithine + 2-Oxoglutarate <=> 2-acetamido-5-oxopentanoate + L-glutamate in the cytosol. acetylornithine transaminase (EC 2.6.1.11), encoded by A7A1_RS14765.
- ATP + L-glutamate => ADP + L-Glutamate 5-phosphate in the cytosol. glutamate 5-kinase (EC 2.7.2.11), encoded by A7A1_RS13705 or A7A1_RS10865.
- L-Glutamate 5-phosphate + H+ + NADPH <=> L-Glutamate 5-semialdehyde + NADP+ + phosphate in the cytosol. Glutamate-5-semialdehyde dehydrogenase, reversible (EC 1.2.1.41), encoded by A7A1_RS13700.
- S-Adenosyl-L-methionine + H+ => S-Adenosylmethioninamine + CO2 in the cytosol. Adenosylmethionine Decarboxylase (EC 4.1.1.50), encoded by A7A1_RS06435.
- Allophanate + H2O + 3 H+ => 2 CO2 + 2 Ammonium in the cytosol. allophanate hydrolase (EC 3.5.1.54), encoded by (A7A1_RS18465 or A7A1_RS18460) and (A7A1_RS18460 or A7A1_RS18465).
- 4-Guanidinobutanamide + H2O => 4-Guanidinobutanoate + Ammonium in the cytosol. amidase (EC 3.5.1.4), encoded by A7A1_RS13455.
- H2O + 2-Phenylacetamide => Ammonium + phenylacetate in the cytosol. amidase (EC 3.5.1.4), encoded by A7A1_RS13455.
- Acetamide + H2O => Acetate + Ammonium in the cytosol. amidase (EC 3.5.1.4), encoded by A7A1_RS13455.
- Acrylamide + H2O => acrylate + Ammonium in the cytosol. amidase (EC 3.5.1.4), encoded by A7A1_RS13455.
- L-arginine + H+ => agmatinium(2+) + CO2 in the cytosol. arginine decarboxylase (EC 4.1.1.19), encoded by A7A1_RS12885.
- agmatinium(2+) + H2O => Putrescine + Urea in the cytosol. agmatinase (EC 3.5.3.11), encoded by A7A1_RS01865.
- H2O + 2 H+ + Urea => CO2 + 2 Ammonium in the cytosol. urease (EC 3.5.1.5), encoded by A7A1_RS02305 and A7A1_RS02310 and A7A1_RS02315.
- 2-Oxoglutarate + erythro-4-hydroxy-L-glutamate(1-) => 4-hydroxy-2-oxoglutarate(2-) + L-glutamate in the cytosol. L-Erythro-4-Hydroxyglutamate:2-Oxoglutarate Aminotransferase (EC 2.6.1.1), encoded by A7A1_RS17950 or A7A1_RS09725.
- 4-hydroxy-2-oxoglutarate(2-) <=> glyoxylate + Pyruvate in the cytosol. 2-dehydro-3-deoxy-phosphogluconate aldolase (EC 4.1.2.14), encoded by A7A1_RS09865 and A7A1_RS09865.
- 5-Methylthioadenosine + H2O => 5-Methylthio-D-ribose + Adenine in the cytosol. methylthioadenosine nucleosidase (EC 3.2.2.16), encoded by A7A1_RS07355 and A7A1_RS07355.
- 5-Methylthio-D-ribose + ATP => 5-Methylthio-5-deoxy-D-ribose 1-phosphate + ADP + H+ in the cytosol. 5-methylthioribose kinase (EC 2.7.1.100), encoded by A7A1_RS13460.
- 5-Methylthio-5-deoxy-D-ribose 1-phosphate <=> 5-Methylthio-5-deoxy-D-ribulose 1-phosphate in the cytosol. 5-Methylthioribose-1-Phosphate Isomerase (EC 5.3.1.23), encoded by A7A1_RS13465.
- 5-Methylthio-5-deoxy-D-ribulose 1-phosphate => 2,3-diketo-5-methylthio-1-phosphopentane + H2O in the cytosol. 5-Methylthio-5-Deoxy-D-Ribulose 1-Phosphate Dehydratase (EC 4.2.1.109), encoded by A7A1_RS13435.
- L-arginine + H+ + NADPH + O2 => H2O + NADP+ + N-(omega)-Hydroxyarginine in the cytosol. Nitric Oxide Synthase (Intermediate Forming) (EC 1.14.13.39), encoded by A7A1_RS16645.
- NADPH + 2 N-(omega)-Hydroxyarginine + 2 O2 => 2 L-citrulline + 2 H2O + H+ + NADP+ + 2 Nitric oxide in the cytosol. N-(omega)-Hydroxyarginine,NADPH:oxygen oxidoreductase (nitric-oxide-forming) (EC 1.14.13.165), encoded by A7A1_RS16645.
- 2-Oxoglutarate + Ornithine => L-Glutamate 5-semialdehyde + L-glutamate in the cytosol. ornithine transaminase (EC 2.6.1.13), encoded by A7A1_RS00410.
- NADP+ + L-proline <=> 1-Pyrroline-5-carboxylate + 2 H+ + NADPH in the cytosol. L-ProlineNADP+ 5-oxidoreductase (EC 1.5.1.2), encoded by A7A1_RS13810 or (A7A1_RS10860 or A7A1_RS08985) or A7A1_RS08035.
- NAD+ + L-proline => 1-Pyrroline-5-carboxylate + 2 H+ + NADH in the cytosol. L-ProlineNAD+ 5-Oxidoreductase (EC 1.5.1.2, 1.5.99.8), encoded by A7A1_RS13810 or (A7A1_RS10860 or A7A1_RS08985).
- FAD + L-proline => 1-Pyrroline-5-carboxylate + FADH2 + H+ in the cytosol. Proline Dehydrogenase (EC 1.5.-.-, 1.5.99.8), encoded by A7A1_RS04330 or A7A1_RS18950.
- L-1-Pyrroline-3-hydroxy-5-carboxylate + 2 H+ + NADH <=> trans-4-hydroxy-L-proline + NAD+ in the cytosol. L-hydroxyproline oxidase (NAD), reversible (EC 1.5.1.2, 1.5.1.12), encoded by A7A1_RS13810.
- L-1-Pyrroline-3-hydroxy-5-carboxylate + 2 H+ + NADPH <=> trans-4-hydroxy-L-proline + NADP+ in the cytosol. L-hydroxyproline oxidase (NADP), reversible (EC 1.5.1.2, 1.5.1.12), encoded by A7A1_RS13810.
- trans-4-hydroxy-L-proline + FAD => L-1-Pyrroline-3-hydroxy-5-carboxylate + FADH2 + H+ in the cytosol. Proline dehydrogenase (trans-4-Hydroxy-L-proline), irreversible, encoded by A7A1_RS04330 or A7A1_RS18950.

Subsystem: Arginine and proline metabolism